AGORA2 Lactobacillus paracasei subsp tolerans Lpl7: Pyrimidine synthesis
Organism: Lactobacillus paracasei subsp tolerans Lpl7
22 reactions and 18 genes.
Reactions are grouped by the subsystem they have in other AGORA2 strains.

1. Carbamoyl-Phosphate Synthase (Glutamine-Hydrolysing) (CBPS), EC 6.3.5.5
   2 ATP + L-glutamine + Water + Bicarbonate -> 2 ADP + Carbamoyl phosphate + L-glutamate + 2 proton + hydrogenphosphate  (cytoplasm)
   Genes: 1256230.3.156_1.peg or 1256230.3.157_4.peg

2. aspartate carbamoyltransferase (ASPCT), EC 2.1.3.2
   L-aspartate + Carbamoyl phosphate -> N-Carbamoyl-L-aspartate + proton + hydrogenphosphate  (cytoplasm)
   Genes: 1256230.3.159_5.peg

3. Dihydroorotase (DHORTS), EC 3.5.2.3
   (S)-dihydroorotate + Water <-> N-Carbamoyl-L-aspartate + proton  (cytoplasm)
   Genes: 1256230.3.158_6.peg

4. CTP Synthase (Glutamine) (CTPS2), EC 6.3.4.2
   ATP + L-glutamine + Water + UTP -> ADP + CTP + L-glutamate + 2 proton + hydrogenphosphate  (cytoplasm)
   Genes: 1256230.3.1434_19.peg

5. Fumarate dependent DHORD (DHORDfum), EC 1.3.98.1
   (S)-dihydroorotate + Fumarate -> Orotate + Succinate  (cytoplasm)
   Genes: 1256230.3.155_9.peg or 1256230.3.447_9.peg

6. Orotidine-5-phosphate pyrophosphate phosphoribosyltransferase (OROTPT), EC 2.4.2.10
   Orotate + 5-Phospho-alpha-D-ribose 1-diphosphate -> Orotidine 5-phosphate + Diphosphate  (cytoplasm)
   Genes: 1256230.3.153_13.peg

7. Orotidine-5-Phosphate Decarboxylase (OMPDC), EC 4.1.1.23
   proton + Orotidine 5-phosphate -> Carbon dioxide + UMP  (cytoplasm)
   Genes: 1256230.3.154_14.peg

8. Uridine Kinase (ATP:Uridine) (URIK1), EC 2.7.1.213, 2.7.1.48
   ATP + Uridine -> ADP + proton + UMP  (cytoplasm)
   Genes: LPL7_RS12245 or WP_003575382.1

9. cytidine kinase (dCTP:Cytidine) (URIK10), EC 2.7.1.48
   Cytidine + dCTP -> CMP + dCDP + proton  (cytoplasm)
   Genes: LPL7_RS12245

10. cytidine kinase (dUTP:Cytidine) (URIK11), EC 2.7.1.48
   Cytidine + dUTP -> CMP + dUDP + proton  (cytoplasm)
   Genes: LPL7_RS12245

11. cytidine kinase (dATP:Cytidine) (URIK12), EC 2.7.1.48
   Cytidine + dATP -> CMP + dADP + proton  (cytoplasm)
   Genes: LPL7_RS12245

12. cytidine kinase (dGTP:Cytidine) (URIK13), EC 2.7.1.48
   Cytidine + dGTP -> CMP + dGDP + proton  (cytoplasm)
   Genes: LPL7_RS12245

13. cytidine kinase (dTTP:Cytidine) (URIK14), EC 2.7.1.48
   Cytidine + dTTP -> CMP + dTDP + proton  (cytoplasm)
   Genes: LPL7_RS12245

14. uridine kinase (GTP:Uridine) (URIK2), EC 2.7.1.48
   GTP + Uridine -> GDP + proton + UMP  (cytoplasm)
   Genes: LPL7_RS12245 or WP_003575382.1

15. uridine kinase (ITP:Uridine) (URIK3), EC 2.7.1.48
   ITP(3-) + Uridine -> proton + IDP(3-) + UMP  (cytoplasm)
   Genes: LPL7_RS12245 or WP_003575382.1

16. uridine kinase (UTP:Uridine) (URIK4), EC 2.7.1.48
   Uridine + UTP -> proton + UDP + UMP  (cytoplasm)
   Genes: LPL7_RS12245

17. uridine kinase (dCTP:Uridine) (URIK5), EC 2.7.1.48
   dCTP + Uridine -> dCDP + proton + UMP  (cytoplasm)
   Genes: LPL7_RS12245

18. uridine kinase (dUTP:Uridine) (URIK6), EC 2.7.1.48
   dUTP + Uridine -> dUDP + proton + UMP  (cytoplasm)
   Genes: LPL7_RS12245

19. uridine kinase (dATP:Uridine) (URIK7), EC 2.7.1.48
   dATP + Uridine -> dADP + proton + UMP  (cytoplasm)
   Genes: LPL7_RS12245

20. uridine kinase (dGTP:Uridine) (URIK8), EC 2.7.1.48
   dGTP + Uridine -> dGDP + proton + UMP  (cytoplasm)
   Genes: LPL7_RS12245

21. uridine kinase (dTTP:Uridine) (URIK9), EC 2.7.1.48
   dTTP + Uridine -> dTDP + proton + UMP  (cytoplasm)
   Genes: LPL7_RS12245

22. yUMP synthetase (YUMPS), EC 4.2.1.70
   alpha-D-Ribose 5-phosphate + uracil <-> Water + Pseudouridine 5-phosphate  (cytoplasm)
   Genes: (LPL7_RS04535 and LPL7_RS12720) or (unknown gene and (LPL7_RS10740 or WP_003587481.1) and unknown gene and WP_003570271.1 and (LPL7_RS13285 or WP_003569476.1) and unknown gene)

Genes: 1256230.3.159_5.peg, 1256230.3.156_1.peg, 1256230.3.157_4.peg, 1256230.3.1434_19.peg, 1256230.3.155_9.peg, 1256230.3.447_9.peg, 1256230.3.158_6.peg, 1256230.3.154_14.peg, 1256230.3.153_13.peg, LPL7_RS12245, WP_003575382.1, LPL7_RS04535, LPL7_RS12720, LPL7_RS10740, WP_003587481.1, WP_003570271.1, LPL7_RS13285, WP_003569476.1